Valine, leucine, and isoleucine metabolism in an organism or community that the file does not name
Subsystem of SRR9205702.asm1 (Gibbons-Lab/2021_microbiome_course_data), a genome-scale metabolic model of an organism or community that the file does not name. It holds 20 reactions and 15 genes.
The model file names no subsystems; reactions are grouped by the subsystem or pathway that their identifiers have in BiGG, VMH, KEGG or MetaCyc, so a group may be only a fragment of its pathway.

reaction | equation | compartment | EC | gene rule | PMID
Dihydroxy-acid dehydratase (2,3-dihydroxy-3-methylbutanoate) | (R)-2,3-Dihydroxy-3-methylbutanoate -> 3-Methyl-2-oxobutanoate + H2O | cytosol | 4.2.1.9 | k141_23_32 | -
2-isopropylmalate synthase | 3-Methyl-2-oxobutanoate + Acetyl-CoA + H2O -> 3-Carboxy-3-hydroxy-4-methylpentanoate + CoA + H+ | cytosol | 2.3.3.13 | k141_23_25 or k141_23_28 | -
2-isopropylmalate hydratase | 2-Isopropylmaleate + H2O <-> 3-Carboxy-3-hydroxy-4-methylpentanoate | cytosol | 4.2.1.33 | k141_23_26 or k141_23_27 or (k141_23_26 and k141_23_27) | -
Valine transaminase | 2-Oxoglutarate + L-Valine <-> 3-Methyl-2-oxobutanoate + L-Glutamate | cytosol | 2.6.1.42, 2.6.1.6 | k141_31_102 or k141_45_86 | -
Valine-pyruvate aminotransferase | 3-Methyl-2-oxobutanoate + L-Alanine <-> Pyruvate + L-Valine | cytosol | 2.6.1.66 | k141_1_66 | -
2-aceto-2-hydroxybutanoate synthase | 2-Oxobutanoate + H+ + Pyruvate -> (S)-2-Aceto-2-hydroxybutanoate + CO2 | cytosol | 2.2.1.6 | k141_23_33 | -
Ketol-acid reductoisomerase (2-Acetolactate) | (S)-2-Aceto-2-hydroxybutanoate + H+ + NADPH <-> (R)-2,3-Dihydroxy-3-methylpentanoate + NADP+ | cytosol | 1.1.1.86 | k141_23_35 | -
Dihydroxy-acid dehydratase (2,3-dihydroxy-3-methylpentanoate) | (R)-2,3-Dihydroxy-3-methylpentanoate -> (S)-3-Methyl-2-oxopentanoate + H2O | cytosol | 4.2.1.9 | k141_23_32 | -
Isoleucine transaminase | 2-Oxoglutarate + L-Isoleucine <-> (S)-3-Methyl-2-oxopentanoate + L-Glutamate | cytosol | 2.6.1.42 | k141_45_86 | -
Leucine transaminase | 2-Oxoglutarate + L-Leucine <-> 4-Methyl-2-oxopentanoate + L-Glutamate | cytosol | 2.6.1.42, 2.6.1.6, 2.6.1.67 | k141_45_86 | -
Acetolactate synthase | H+ + 2 Pyruvate -> (S)-2-Acetolactate + CO2 | cytosol | 2.2.1.6 | k141_23_33 | -
Ketol-acid reductoisomerase (2,3-dihydroxy-3-methylbutanoate) | (R)-2,3-Dihydroxy-3-methylbutanoate + NADP+ <-> (S)-2-Acetolactate + H+ + NADPH | cytosol | 1.1.1.383, 1.1.1.86 | k141_23_35 | -
IBHH | 2 methylbutyraldehyde + NADH <-> H+ + Isobutanol + NAD+ | cytosol | - | k141_11_27 or k141_1_136 | -
3-isopropylmalate dehydrogenase | 3-Carboxy-2-hydroxy-4-methylpentanoate + NAD+ -> 3-Carboxy-4-methyl-2-oxopentanoate + H+ + NADH | cytosol | 1.1.1.85 | k141_23_29 | -
2-Oxo-4-methyl-3-carboxypentanoate decarboxylation | 3-Carboxy-4-methyl-2-oxopentanoate + H+ -> 4-Methyl-2-oxopentanoate + CO2 | cytosol | 1.1.1.85 | k141_23_29 or k141_45_86 (can also be spontaneous) | -
3-isopropylmalate dehydratase | 3-Carboxy-2-hydroxy-4-methylpentanoate <-> 2-Isopropylmaleate + H2O | cytosol | 4.2.1.33 | k141_23_26 or k141_23_27 or (k141_23_26 and k141_23_27) | -
MB2CFO | FAD + 2-methylbutanoyl-CoA -> Trans-2-Methylbut-2-enoyl-CoA + FADH2 + 4 H+ | cytosol | - | k141_56_49 | -
Methylmalonate semialdehyde dehydrogenase | 2-Methyl-3-oxopropanoate + CoA + NAD+ -> CO2 + NADH + Propanoyl-CoA | cytosol | 1.2.1.27 | - | -
L-threonine deaminase | L-Threonine -> 2-Oxobutanoate + Ammonium | cytosol | 4.3.1.19 | k141_1_64 or k141_23_33 | -
Isoleucine biosynthesi step i | 2-Oxobutanoate + Hydroxy ethyl Thiamin diphosphate -> (S)-2-Aceto-2-hydroxybutanoate + Thiamine diphosphate | cytosol | - | k141_23_33 | -